One subsystem of E. coli iJR904 (bioasp/meneco-pp), a genome-scale metabolic model of an organism or community that the file does not name: 201 reactions (part 2 of 2).
The model file names no subsystems; reactions are grouped by the subsystem or pathway that their identifiers have in BiGG, VMH, KEGG or MetaCyc, so a group may be only a fragment of its pathway.

102. Glycerophosphodiester phosphodiesterase (Glycerophosphocholine), EC 3.1.4.2, 3.1.4.46
   Sn-Glycero-3-phosphocholine + H2O => Choline C5H14NO + H+ + Glycerol 3-phosphate  (cytosol)

103. Glycerophosphodiester phosphodiesterase (Glycerophosphocholine), EC 3.1.4.2, 3.1.4.46
   Sn-Glycero-3-phosphocholine + H2O => Glycerol 3-phosphate + Choline C5H14NO + H+  (periplasm)

104. Glycerophosphodiester phosphodiesterase (Glycerophosphoserine), EC 3.1.4.46
   Glycerophosphoserine + H2O => H+ + ser-L + Glycerol 3-phosphate  (cytosol)

105. Phosphatidylserine syntase (n-C18:0), EC 2.7.8.8
   CDP-1,2-dioctadecanoylglycerol + ser-L => H+ + Phosphatidylserine (dioctadecanoyl, n-C18:0) + CMP C9H12N3O8P  (cytosol)

106. Phosphatidylserine decarboxylase (n-C18:0), EC 4.1.1.65
   H+ + Phosphatidylserine (dioctadecanoyl, n-C18:0) => CO2 + Phosphatidylethanolamine (dioctadecanoyl, n-C18:0)  (cytosol)

107. Glycerophosphodiester phosphodiesterase (Glycerophosphoserine), EC 3.1.4.46
   Glycerophosphoserine + H2O => Glycerol 3-phosphate + ser-L + H+  (periplasm)

108. Glycerophosphodiester phosphodiesterase (Glycerophosphoinositol), EC 3.1.4.44
   Sn-Glycero-3-phospho-1-inositol + H2O => Glycerol 3-phosphate + Myo-Inositol + H+  (periplasm)

109. Lysophospholipase L1 (2-acylglycerophosphoethanolamine, n-C14:0) (periplasm)
   1-Acyl-sn-glycero-3-phosphoethanolamine (n-C14:0) + H2O => Tetradecanoate (n-C14:0) + H+ + Sn-Glycero-3-phosphoethanolamine  (periplasm)

110. Glycerophosphodiester phosphodiesterase (Glycerophosphoethanolamine), EC 3.1.4.2, 3.1.4.46
   Sn-Glycero-3-phosphoethanolamine + H2O => Ethanolamine + Glycerol 3-phosphate + H+  (periplasm)

111. Lysophospholipase L1 (2-acylglycerophosphoethanolamine, n-C16:0) (periplasm)
   1-Acyl-sn-glycero-3-phosphoethanolamine (n-C16:0) + H2O => Hexadecanoate (n-C16:0) + H+ + Sn-Glycero-3-phosphoethanolamine  (periplasm)

112. Lysophospholipase L1 (2-acylglycerophosphoglycerol, n-C18:0) (periplasm)
   1-Acyl-sn-glycero-3-phosphoglycerol (n-C18:0) + H2O => Octadecanoate (n-C18:0) + H+ + Glycerophosphoglycerol  (periplasm)

113. Lysophospholipase L1 (2-acylglycerophosphoglycerol, n-C18:1) (periplasm)
   1-Acyl-sn-glycero-3-phosphoglycerol (n-C18:1) + H2O => Octadecenoate (n-C18:1) + H+ + Glycerophosphoglycerol  (periplasm)

114. Lysophospholipase L2 (2-acylglycerophosphotidate, n-C12:0), EC 3.1.1.5
   2-dodecanoyl-sn-glycerol 3-phosphate + H2O => Dodecanoate (n-C12:0) + 2 H+ + Glycerol 3-phosphate  (cytosol)

115. Lysophospholipase L2 (2-acylglycerophosphotidate, n-C14:0), EC 3.1.1.5
   2-tetradecanoyl-sn-glycerol 3-phosphate + H2O => 2 H+ + Tetradecanoate (n-C14:0) + Glycerol 3-phosphate  (cytosol)

116. Lysophospholipase L2 (2-acylglycerophosphotidate, n-C16:0), EC 3.1.1.5
   2-hexadecanoyl-sn-glycerol 3-phosphate + H2O => 2 H+ + Hexadecanoate (n-C16:0) + Glycerol 3-phosphate  (cytosol)

117. Lysophospholipase L2 (2-acylglycerophosphotidate, n-C16:1)
   2-hexadec-9-enoyl-sn-glycerol 3-phosphate + H2O => 2 H+ + Hexadecenoate (n-C16:1) + Glycerol 3-phosphate  (cytosol)

118. 2-acyl-glycerophospho-ethanolamine acyltransferase (n-C16:1)
   2-Acyl-sn-glycero-3-phosphoethanolamine (n-C16:1) + ATP C10H12N5O13P3 + Hexadecenoate (n-C16:1) => Phosphatidylethanolamine (dihexadec-9enoyl, n-C16:1) + Diphosphate + AMP C10H12N5O7P  (cytosol)

119. Cyclopropane fatty acid synthase (Phosphatidylethanolamine, n-C16:0), EC 2.1.1.79
   2 S-Adenosyl-L-methionine + Phosphatidylethanolamine (dihexadec-9enoyl, n-C16:1) => 2 H+ + Cyclopropane phosphatidylethanolamine (dihexadec-9,10-cyclo-anoyl, n-C16:0 cyclo) + 2 S-Adenosyl-L-homocysteine  (cytosol)

120. 2-acyl-glycerophospho-glycerol acyltransferase (n-C16:1)
   2-Acyl-sn-glycero-3-phosphoglycerol (n-C16:1) + ATP C10H12N5O13P3 + Hexadecenoate (n-C16:1) => Diphosphate + AMP C10H12N5O7P + Phosphatidylglycerol (dihexadec-9-enoyl, n-C16:1)  (cytosol)

121. Lysophospholipase L2 (2-acylglycerophosphotidate, n-C18:0), EC 3.1.1.5
   2-octadecanoyl-sn-glycerol 3-phosphate + H2O => 2 H+ + Octadecanoate (n-C18:0) + Glycerol 3-phosphate  (cytosol)

122. Lysophospholipase L2 (2-acylglycerophosphotidate, n-C18:1)
   2-octadec-11-enoyl-sn-glycerol 3-phosphate + H2O => 2 H+ + Octadecenoate (n-C18:1) + Glycerol 3-phosphate  (cytosol)

123. Lysophospholipase L2 (2-acylglycerophosphoethanolamine, n-C12:0)
   2-Acyl-sn-glycero-3-phosphoethanolamine (n-C12:0) + H2O => Sn-Glycero-3-phosphoethanolamine + Dodecanoate (n-C12:0) + H+  (cytosol)

124. Lysophospholipase L2 (2-acylglycerophosphoethanolamine, n-C14:0)
   2-Acyl-sn-glycero-3-phosphoethanolamine (n-C14:0) + H2O => Sn-Glycero-3-phosphoethanolamine + H+ + Tetradecanoate (n-C14:0)  (cytosol)

125. Lysophospholipase L2 (2-acylglycerophosphoethanolamine, n-C16:0), EC 3.1.1.5
   2-Acyl-sn-glycero-3-phosphoethanolamine (n-C16:0) + H2O => Sn-Glycero-3-phosphoethanolamine + H+ + Hexadecanoate (n-C16:0)  (cytosol)

126. Lysophospholipase L2 (2-acylglycerophosphoethanolamine, n-C16:1)
   2-Acyl-sn-glycero-3-phosphoethanolamine (n-C16:1) + H2O => Sn-Glycero-3-phosphoethanolamine + H+ + Hexadecenoate (n-C16:1)  (cytosol)

127. Lysophospholipase L2 (2-acylglycerophosphoethanolamine, n-C18:0), EC 3.1.1.5
   2-Acyl-sn-glycero-3-phosphoethanolamine (n-C18:0) + H2O => Sn-Glycero-3-phosphoethanolamine + H+ + Octadecanoate (n-C18:0)  (cytosol)

128. Lysophospholipase L2 (2-acylglycerophosphoglycerol, n-C12:0)
   2-Acyl-sn-glycero-3-phosphoglycerol (n-C12:0) + H2O => Dodecanoate (n-C12:0) + H+ + Glycerophosphoglycerol  (cytosol)

129. Lysophospholipase L2 (2-acylglycerophosphoglycerol, n-C14:0)
   2-Acyl-sn-glycero-3-phosphoglycerol (n-C14:0) + H2O => H+ + Glycerophosphoglycerol + Tetradecanoate (n-C14:0)  (cytosol)

130. Lysophospholipase L2 (2-acylglycerophosphoglycerol, n-C14:1)
   2-Acyl-sn-glycero-3-phosphoglycerol (n-C14:1) + H2O => H+ + Glycerophosphoglycerol + Tetradecenoate (n-C14:1)  (cytosol)

131. Lysophospholipase L2 (2-acylglycerophosphoglycerol, n-C16:0)
   2-Acyl-sn-glycero-3-phosphoglycerol (n-C16:0) + H2O => H+ + Glycerophosphoglycerol + Hexadecanoate (n-C16:0)  (cytosol)

132. Lysophospholipase L2 (2-acylglycerophosphoglycerol, n-C16:1)
   2-Acyl-sn-glycero-3-phosphoglycerol (n-C16:1) + H2O => H+ + Hexadecenoate (n-C16:1) + Glycerophosphoglycerol  (cytosol)

133. Lysophospholipase L2 (2-acylglycerophosphoglycerol, n-C18:1)
   2-Acyl-sn-glycero-3-phosphoglycerol (n-C18:1) + H2O => H+ + Glycerophosphoglycerol + Octadecenoate (n-C18:1)  (cytosol)

134. Phosphatidate phosphatase (periplasmic, n-C14:1)
   H2O + 1,2-ditetradec-7-enoyl-sn-glycerol 3-phosphate => Phosphate + 1,2-Diacyl-sn-glycerol (ditetradec-7-enoyl, n-C14:1)  (periplasm)

135. Phosphatidate phosphatase (periplasmic, n-C18:0)
   H2O + 1,2-dioctadecanoyl-sn-glycerol 3-phosphate => Phosphate + 1,2-Diacyl-sn-glycerol (dioctadecanoyl, n-C18:0)  (periplasm)

136. Phosphatidylglycerol phosphate phosphatase (periplasm, n-C14:0), EC 3.1.3.27
   H2O + Phosphatidylglycerophosphate (didodecanoyl, n-C12:0) => Phosphatidylglycerol (didodecanoyl, n-C12:0) + Phosphate  (periplasm)

137. Cardiolipin synthase (periplasmic, n-C12:0)
   2 Phosphatidylglycerol (didodecanoyl, n-C12:0) <=> Glycerol + Cardiolipin (tetradodecanoyl, n-C12:0)  (periplasm)

138. Cardiolipin hydrolase (periplasm, n-C12:0)
   Cardiolipin (tetradodecanoyl, n-C12:0) + H2O => Phosphatidylglycerol (didodecanoyl, n-C12:0) + 1,2-didodecanoyl-sn-glycerol 3-phosphate + H+  (periplasm)

139. Phosphatidate phosphatase (periplasmic, n-C12:0)
   H2O + 1,2-didodecanoyl-sn-glycerol 3-phosphate => 1,2-Diacyl-sn-glycerol (didodecanoyl, n-C12:0) + Phosphate  (periplasm)

140. Phospholipase A1 (phosphatidate, n-C12:0) (periplasm), EC 3.1.1.32
   H2O + 1,2-didodecanoyl-sn-glycerol 3-phosphate => Dodecanoate (n-C12:0) + 2-dodecanoyl-sn-glycerol 3-phosphate  (periplasm)

141. Phospholipase A2 (phosphatidate, n-C12:0) (periplasm), EC 3.1.1.4
   H2O + 1,2-didodecanoyl-sn-glycerol 3-phosphate => Dodecanoate (n-C12:0) + 1-dodecanoyl-sn-glycerol 3-phosphate + H+  (periplasm)

142. Lysophospholipase L1 (2-acylglycerophosphotidate, n-C12:0) (periplasm), EC 3.1.1.5
   1-dodecanoyl-sn-glycerol 3-phosphate + H2O => Glycerol 3-phosphate + Dodecanoate (n-C12:0) + H+  (periplasm)

143. Phospholipase A2 (phosphatidylglycerol, n-C12:0) (periplasm)
   H2O + Phosphatidylglycerol (didodecanoyl, n-C12:0) => 1-Acyl-sn-glycero-3-phosphoglycerol (n-C12:0) + Dodecanoate (n-C12:0) + H+  (periplasm)

144. Lysophospholipase L1 (2-acylglycerophosphoglycerol, n-C12:0) (periplasm)
   1-Acyl-sn-glycero-3-phosphoglycerol (n-C12:0) + H2O => Dodecanoate (n-C12:0) + H+ + Glycerophosphoglycerol  (periplasm)

145. Cardiolipin synthase (periplasmic, n-C14:0)
   2 Phosphatidylglycerol (ditetradecanoyl, n-C14:0) <=> Glycerol + Cardiolipin (tetratetradecanoyl, n-C14:0)  (periplasm)

146. Cardiolipin hydrolase (periplasm, n-C14:0)
   Cardiolipin (tetratetradecanoyl, n-C14:0) + H2O => Phosphatidylglycerol (ditetradecanoyl, n-C14:0) + 1,2-ditetradecanoyl-sn-glycerol 3-phosphate + H+  (periplasm)

147. Phospholipase A2 (phosphatidate, n-C14:0) (periplasm), EC 3.1.1.4
   H2O + 1,2-ditetradecanoyl-sn-glycerol 3-phosphate => Tetradecanoate (n-C14:0) + 1-tetradecanoyl-sn-glycerol 3-phosphate + H+  (periplasm)

148. Lysophospholipase L1 (2-acylglycerophosphotidate, n-C14:0) (periplasm), EC 3.1.1.5
   1-tetradecanoyl-sn-glycerol 3-phosphate + H2O => Tetradecanoate (n-C14:0) + Glycerol 3-phosphate + H+  (periplasm)

149. Phospholipase A1 (phosphatidylglycerol, n-C14:0) (periplasm)
   H2O + Phosphatidylglycerol (ditetradecanoyl, n-C14:0) => 2-Acyl-sn-glycero-3-phosphoglycerol (n-C14:0) + Tetradecanoate (n-C14:0) + H+  (periplasm)

150. Phospholipase A2 (phosphatidylglycerol, n-C14:0) (periplasm)
   H2O + Phosphatidylglycerol (ditetradecanoyl, n-C14:0) => Tetradecanoate (n-C14:0) + H+ + 1-Acyl-sn-glycero-3-phosphoglycerol (n-C14:0)  (periplasm)

151. Lysophospholipase L1 (2-acylglycerophosphoglycerol, n-C14:0) (periplasm)
   1-Acyl-sn-glycero-3-phosphoglycerol (n-C14:0) + H2O => Tetradecanoate (n-C14:0) + H+ + Glycerophosphoglycerol  (periplasm)

152. Cardiolipin synthase (periplasmic, n-C16:0)
   2 Phosphatidylglycerol (dihexadecanoyl, n-C16:0) <=> Cardiolipin (tetrahexadecanoyl, n-C16:0) + Glycerol  (periplasm)

153. Cardiolipin hydrolase (periplasm, n-C16:0)
   Cardiolipin (tetrahexadecanoyl, n-C16:0) + H2O => Phosphatidylglycerol (dihexadecanoyl, n-C16:0) + 1,2-dihexadecanoyl-sn-glycerol 3-phosphate + H+  (periplasm)

154. Phosphatidate phosphatase (periplasmic, n-C16:0), EC 3.1.3.4
   H2O + 1,2-dihexadecanoyl-sn-glycerol 3-phosphate => Phosphate + 1,2-Diacyl-sn-glycerol (dihexadecanoyl, n-C16:0)  (periplasm)

155. Phospholipase A1 (phosphatidate, n-C16:0) (periplasm), EC 3.1.1.32
   H2O + 1,2-dihexadecanoyl-sn-glycerol 3-phosphate => 2-hexadecanoyl-sn-glycerol 3-phosphate + Hexadecanoate (n-C16:0)  (periplasm)

156. Phospholipase A2 (phosphatidate, n-C16:0) (periplasm), EC 3.1.1.4
   H2O + 1,2-dihexadecanoyl-sn-glycerol 3-phosphate => 1-hexadecanoyl-sn-glycerol 3-phosphate + Hexadecanoate (n-C16:0) + H+  (periplasm)

157. Lysophospholipase L1 (2-acylglycerophosphotidate, n-C16:0) (periplasm), EC 3.1.1.5
   1-hexadecanoyl-sn-glycerol 3-phosphate + H2O => Hexadecanoate (n-C16:0) + Glycerol 3-phosphate + H+  (periplasm)

158. Phospholipase A1 (phosphatidylglycerol, n-C16:0) (periplasm)
   H2O + Phosphatidylglycerol (dihexadecanoyl, n-C16:0) => Hexadecanoate (n-C16:0) + 2-Acyl-sn-glycero-3-phosphoglycerol (n-C16:0) + H+  (periplasm)

159. Phospholipase A2 (phosphatidylglycerol, n-C16:0) (periplasm)
   H2O + Phosphatidylglycerol (dihexadecanoyl, n-C16:0) => Hexadecanoate (n-C16:0) + 1-Acyl-sn-glycero-3-phosphoglycerol (n-C16:0) + H+  (periplasm)

160. Lysophospholipase L1 (2-acylglycerophosphoglycerol, n-C16:0) (periplasm)
   1-Acyl-sn-glycero-3-phosphoglycerol (n-C16:0) + H2O => Hexadecanoate (n-C16:0) + H+ + Glycerophosphoglycerol  (periplasm)

161. Cardiolipin synthase (periplasmic, n-C16:1)
   2 Phosphatidylglycerol (dihexadec-9-enoyl, n-C16:1) <=> Cardiolipin (tetrahexadec-9-enoyl, n-C16:1) + Glycerol  (periplasm)

162. Cardiolipin hydrolase (periplasm, n-C16:1)
   Cardiolipin (tetrahexadec-9-enoyl, n-C16:1) + H2O => Phosphatidylglycerol (dihexadec-9-enoyl, n-C16:1) + 1,2-dihexadec-9-enoyl-sn-glycerol 3-phosphate + H+  (periplasm)

163. Phospholipase A1 (phosphatidate, n-C16:1) (periplasm)
   H2O + 1,2-dihexadec-9-enoyl-sn-glycerol 3-phosphate => Hexadecenoate (n-C16:1) + 2-hexadec-9-enoyl-sn-glycerol 3-phosphate  (periplasm)

164. Phospholipase A2 (phosphatidate, n-C16:1) (periplasm)
   H2O + 1,2-dihexadec-9-enoyl-sn-glycerol 3-phosphate => 1-hexadec-9-enoyl-sn-glycerol 3-phosphate + Hexadecenoate (n-C16:1) + H+  (periplasm)

165. Lysophospholipase L1 (2-acylglycerophosphotidate, n-C16:1) (periplasm)
   1-hexadec-9-enoyl-sn-glycerol 3-phosphate + H2O => Glycerol 3-phosphate + Hexadecenoate (n-C16:1) + H+  (periplasm)

166. Phospholipase A2 (phosphatidylglycerol, n-C16:1) (periplasm)
   H2O + Phosphatidylglycerol (dihexadec-9-enoyl, n-C16:1) => 1-Acyl-sn-glycero-3-phosphoglycerol (n-C16:1) + Hexadecenoate (n-C16:1) + H+  (periplasm)

167. Lysophospholipase L1 (2-acylglycerophosphoglycerol, n-C16:1) (periplasm)
   1-Acyl-sn-glycero-3-phosphoglycerol (n-C16:1) + H2O => Hexadecenoate (n-C16:1) + H+ + Glycerophosphoglycerol  (periplasm)

168. Cardiolipin synthase (periplasmic, n-C18:0)
   2 Phosphatidylglycerol (dioctadecanoyl, n-C18:0) <=> Glycerol + Cardiolipin (tetraoctadecanoyl, n-C18:0)  (periplasm)

169. Phosphatidylglycerol phosphate phosphatase (periplasm, n-C14:0)
   H2O + Phosphatidylglycerophosphate (ditetradecanoyl, n-C14:0) => Phosphatidylglycerol (ditetradecanoyl, n-C14:0) + Phosphate  (periplasm)

170. Phosphatidylglycerol phosphate phosphatase (periplasm, n-C14:1)
   H2O + Phosphatidylglycerophosphate (ditetradec-7-enoyl, n-C14:1) => Phosphatidylglycerol (ditetradec-7-enoyl, n-C14:1) + Phosphate  (periplasm)

171. Phospholipase A1 (phosphatidylglycerol, n-C14:1) (periplasm)
   H2O + Phosphatidylglycerol (ditetradec-7-enoyl, n-C14:1) => 2-Acyl-sn-glycero-3-phosphoglycerol (n-C14:1) + Tetradecenoate (n-C14:1) + H+  (periplasm)

172. Phospholipase A2 (phosphatidylglycerol, n-C14:1) (periplasm)
   H2O + Phosphatidylglycerol (ditetradec-7-enoyl, n-C14:1) => 1-Acyl-sn-glycero-3-phosphoglycerol (n-C14:1) + Tetradecenoate (n-C14:1) + H+  (periplasm)

173. Lysophospholipase L1 (2-acylglycerophosphoglycerol, n-C14:1) (periplasm)
   1-Acyl-sn-glycero-3-phosphoglycerol (n-C14:1) + H2O => Tetradecenoate (n-C14:1) + H+ + Glycerophosphoglycerol  (periplasm)

174. Phosphatidylglycerol phosphate phosphatase (periplasm, n-C16:0), EC 3.1.3.27
   H2O + Phosphatidylglycerophosphate (dihexadecanoyl, n-C16:0) => Phosphate + Phosphatidylglycerol (dihexadecanoyl, n-C16:0)  (periplasm)

175. Phosphatidylglycerol phosphate phosphatase (periplasm, n-C16:1), EC 3.1.3.27
   H2O + Phosphatidylglycerophosphate (dihexadec-9-enoyl, n-C16:1) => Phosphatidylglycerol (dihexadec-9-enoyl, n-C16:1) + Phosphate  (periplasm)

176. Phosphatidylglycerol phosphate phosphatase (periplasm, n-C18:0), EC 3.1.3.27
   H2O + Phosphatidylglycerophosphate (dioctadecanoyl, n-C18:0) => Phosphate + Phosphatidylglycerol (dioctadecanoyl, n-C18:0)  (periplasm)

177. Phospholipase A1 (phosphatidylglycerol, n-C18:0) (periplasm)
   H2O + Phosphatidylglycerol (dioctadecanoyl, n-C18:0) => 2-Acyl-sn-glycero-3-phosphoglycerol (n-C18:0) + Octadecanoate (n-C18:0) + H+  (periplasm)

178. Phosphatidylglycerol phosphate phosphatase (periplasm, n-C18:1), EC 3.1.3.27
   H2O + Phosphatidylglycerophosphate (dioctadec-11-enoyl, n-C18:1) => Phosphatidylglycerol (dioctadec-11-enoyl, n-C18:1) + Phosphate  (periplasm)

179. Phospholipase A1 (phosphatidylethanolamine, n-C12:0) (periplasm)
   H2O + Phosphatidylethanolamine (didodecanoyl, n-C12:0) => Dodecanoate (n-C12:0) + 2-Acyl-sn-glycero-3-phosphoethanolamine (n-C12:0) + H+  (periplasm)

180. Phospholipase A1 (phosphatidylethanolamine, n-C14:0) (periplasm)
   H2O + Phosphatidylethanolamine (ditetradecanoyl, n-C14:0) => Tetradecanoate (n-C14:0) + 2-Acyl-sn-glycero-3-phosphoethanolamine (n-C14:0) + H+  (periplasm)

181. Phospholipase A1 (phosphatidylethanolamine, n-C14:1) (periplasm)
   H2O + Phosphatidylethanolamine (ditetradec-7-enoyl, n-C14:1) => Tetradecenoate (n-C14:1) + 2-Acyl-sn-glycero-3-phosphoethanolamine (n-C14:1) + H+  (periplasm)

182. Phospholipase A1 (phosphatidylethanolamine, n-C16:1) (periplasm)
   H2O + Phosphatidylethanolamine (dihexadec-9enoyl, n-C16:1) => 2-Acyl-sn-glycero-3-phosphoethanolamine (n-C16:1) + Hexadecenoate (n-C16:1) + H+  (periplasm)

183. Phospholipase A1 (phosphatidylethanolamine, n-C18:0) (periplasm), EC 3.1.1.32
   H2O + Phosphatidylethanolamine (dioctadecanoyl, n-C18:0) => 2-Acyl-sn-glycero-3-phosphoethanolamine (n-C18:0) + Octadecanoate (n-C18:0) + H+  (periplasm)

184. Phospholipase A2 (phosphatidate, n-C14:1) (periplasm), EC 3.1.1.4
   H2O + 1,2-ditetradec-7-enoyl-sn-glycerol 3-phosphate => Tetradecenoate (n-C14:1) + 1-tetradec-7-enoyl-sn-glycerol 3-phosphate + H+  (periplasm)

185. Lysophospholipase L1 (2-acylglycerophosphotidate, n-C14:1) (periplasm), EC 3.1.1.5
   1-tetradec-7-enoyl-sn-glycerol 3-phosphate + H2O => Glycerol 3-phosphate + Tetradecenoate (n-C14:1) + H+  (periplasm)

186. Phospholipase A2 (phosphatidate, n-C18:0) (periplasm), EC 3.1.1.4
   H2O + 1,2-dioctadecanoyl-sn-glycerol 3-phosphate => 1-octadecanoyl-sn-glycerol 3-phosphate + Octadecanoate (n-C18:0) + H+  (periplasm)

187. Phospholipase A2 (phosphatidylethanolamine, n-C12:0) (periplasm)
   H2O + Phosphatidylethanolamine (didodecanoyl, n-C12:0) => Dodecanoate (n-C12:0) + 1-Acyl-sn-glycero-3-phosphoethanolamine (n-C12:0) + H+  (periplasm)

188. Phospholipase A2 (phosphatidylethanolamine, n-C14:1) (periplasm)
   H2O + Phosphatidylethanolamine (ditetradec-7-enoyl, n-C14:1) => 1-Acyl-sn-glycero-3-phosphoethanolamine (n-C14:1) + Tetradecenoate (n-C14:1) + H+  (periplasm)

189. Phospholipase A2 (phosphatidylethanolamine, n-C16:1) (periplasm)
   H2O + Phosphatidylethanolamine (dihexadec-9enoyl, n-C16:1) => 1-Acyl-sn-glycero-3-phosphoethanolamine (n-C16:1) + Hexadecenoate (n-C16:1) + H+  (periplasm)

190. Lysophospholipase L1 (2-acylglycerophosphoethanolamine, n-C16:1) (periplasm)
   1-Acyl-sn-glycero-3-phosphoethanolamine (n-C16:1) + H2O => Hexadecenoate (n-C16:1) + H+ + Sn-Glycero-3-phosphoethanolamine  (periplasm)

191. Phospholipase A2 (phosphatidylethanolamine, n-C18:0) (periplasm)
   H2O + Phosphatidylethanolamine (dioctadecanoyl, n-C18:0) => 1-Acyl-sn-glycero-3-phosphoethanolamine (n-C18:0) + Octadecanoate (n-C18:0) + H+  (periplasm)

192. Lysophospholipase L1 (2-acylglycerophosphoethanolamine, n-C18:0) (periplasm)
   1-Acyl-sn-glycero-3-phosphoethanolamine (n-C18:0) + H2O => Octadecanoate (n-C18:0) + H+ + Sn-Glycero-3-phosphoethanolamine  (periplasm)

193. Phospholipase A2 (phosphatidylethanolamine, n-C18:1) (periplasm)
   H2O + Phosphatidylethanolamine (dioctadec-11-enoyl, n-C18:1) => Octadecenoate (n-C18:1) + 1-Acyl-sn-glycero-3-phosphoethanolamine (n-C18:1) + H+  (periplasm)

194. Lysophospholipase L1 (2-acylglycerophosphoethanolamine, n-C18:1) (periplasm)
   1-Acyl-sn-glycero-3-phosphoethanolamine (n-C18:1) + H2O => Octadecenoate (n-C18:1) + H+ + Sn-Glycero-3-phosphoethanolamine  (periplasm)

195. Phosphatidylserine decarboxylase (n-C16:1), EC 4.1.1.65
   H+ + Phosphatidylserine (dihexadec-9-enoyl, n-C16:1) => CO2 + Phosphatidylethanolamine (dihexadec-9enoyl, n-C16:1)  (cytosol)

196. Diacylglycerol kinase (n-C16:1)
   1,2-Diacyl-sn-glycerol (dihexadec-9-enoyl, n-C16:1) + ATP C10H12N5O13P3 => ADP C10H12N5O10P2 + H+ + 1,2-dihexadec-9-enoyl-sn-glycerol 3-phosphate  (cytosol)

197. CDP-diacylglycerol synthetase (n-C16:1), EC 2.7.7.41
   CTP C9H12N3O14P3 + H+ + 1,2-dihexadec-9-enoyl-sn-glycerol 3-phosphate => CDP-1,2-dihexadec-9-enoylglycerol + Diphosphate  (cytosol)

198. Phosphatidate phosphatase (n-C16:1)
   H2O + 1,2-dihexadec-9-enoyl-sn-glycerol 3-phosphate => 1,2-Diacyl-sn-glycerol (dihexadec-9-enoyl, n-C16:1) + Phosphate  (cytosol)

199. Diacylglycerol kinase (n-C18:0)
   1,2-Diacyl-sn-glycerol (dioctadecanoyl, n-C18:0) + ATP C10H12N5O13P3 => ADP C10H12N5O10P2 + H+ + 1,2-dioctadecanoyl-sn-glycerol 3-phosphate  (cytosol)

200. CDP-diacylglycerol synthetase (n-C18:0), EC 2.7.7.41
   CTP C9H12N3O14P3 + H+ + 1,2-dioctadecanoyl-sn-glycerol 3-phosphate => Diphosphate + CDP-1,2-dioctadecanoylglycerol  (cytosol)

201. Phosphatidate phosphatase (n-C18:0)
   H2O + 1,2-dioctadecanoyl-sn-glycerol 3-phosphate => Phosphate + 1,2-Diacyl-sn-glycerol (dioctadecanoyl, n-C18:0)  (cytosol)

Subsystem: Glycerophospholipid metabolism